AGORA2 Escherichia coli O32 H37 str P4, a genome-scale metabolic model of Escherichia coli O32 H37 str P4: subsystems with one or two reactions

1. 3-Hydroxypropionyl-CoA hydro-lyase
   3-hydroxypropanoyl-CoA(4-) <=> H2O + acryloyl-CoA(4-)  (cytosol)
   Genes: UWO_RS16720 or UWO_RS05395
Subsystem: Carbon fixation pathways in prokaryotes

1. 3-oxoadipyl-CoA thiolase, EC 2.3.1.174
   CoA + 3-Oxoadipyl-CoA => Acetyl-CoA + Succinyl-CoA  (cytosol)
Subsystem: Benzoate degradation

1. Aminobutyraldehyde Dehydrogenase, EC 1.2.1.-, 1.2.1.19, 1.2.1.3
   4-Aminobutanal + H2O + NAD+ => 4-Aminobutanoate + 2 H+ + NADH  (cytosol)
   Genes: UWO_RS02575
2. Aspartate 1-Decarboxylase, EC 4.1.1.11, 4.1.1.15
   L-aspartate + H+ => beta-alanine + CO2  (cytosol)
   Genes: 1167694.3.2697.peg
Subsystem: Beta-alanine metabolism

1. Acylamide aminohydrolase, EC 3.5.1.4
   Benzamide + H2O => benzoate + Ammonium  (cytosol)
   Genes: UWO_RS11420
Subsystem: Aminobenzoate degradation

1. Benzamide diffusion extracellular to periplasm
   Benzamide [extracellular space] <=> Benzamide [periplasm]
Subsystem: Transport, extracellular

1. isochorismatase, EC 3.3.2.1
   H2O + Isochorismate => 2,3-Dihydro-2,3-dihydroxybenzoate + Pyruvate  (cytosol)
   Genes: UWO_RS05040
2. 2,3-dihydro-2,3-dihydroxybenzoate dehydrogenase, EC 1.3.1.28
   2,3-Dihydro-2,3-dihydroxybenzoate + NAD+ <=> 2,3-Dihydroxybenzoate + H+ + NADH  (cytosol)
   Genes: UWO_RS05045
Subsystem: Biosynthesis of siderophore group nonribosomal peptides

1. Glucose-1-Phosphate Thymidylyltransferase, EC 2.7.7.24
   dTTP + D-Glucose 1-phosphate + H+ => dTDP-glucose(2-) + Diphosphate  (cytosol)
   Genes: UWO_RS05670 or UWO_RS07915
2. DTDPglucose 4, 6-Dehydratase, EC 4.2.1.46
   dTDP-glucose(2-) => dTDP-4-dehydro-6-deoxy-alpha-D-glucose(2-) + H2O  (cytosol)
   Genes: UWO_RS05675
Subsystem: Nucleotide sugar metabolism

1. B-galactosidase (Lactulose)
   H2O + Lactulose => D-Fructose + D-Galactose  (cytosol)
   Genes: 1167694.3.2210_12.peg
Subsystem: Heparan sulfate degradation

1. glutamyl-tRNA reductase, EC 1.2.1.70
   L-Glutamyl-tRNA(Glu) + H+ + NADPH => L-Glutamate 1-semialdehyde + NADP+ + tRNA (Glu)  (cytosol)
   Genes: UWO_RS01395
2. Glutamyl-tRNA synthetase, EC 6.1.1.17
   ATP + L-glutamate + tRNA (Glu) => AMP + L-Glutamyl-tRNA(Glu) + Diphosphate  (cytosol)
   Genes: UWO_RS00180
Subsystem: tRNA Charging

1. Carboxylic Acid Dissociation, EC 4.2.1.1
   CO2 + H2O <=> H+ + Bicarbonate  (cytosol)
   Genes: UWO_RS12100 or UWO_RS09775
Subsystem: Miscellaneous

1. Isopentenyl-Diphosphate D-Isomerase, EC 5.3.3.2
   Isopentenyl diphosphate <=> Dimethylallyl diphosphate  (cytosol)
   Genes: UWO_RS11245
Subsystem: Squalene and cholesterol synthesis

1. Inorganic Diphosphatase, EC 3.6.1.1
   H2O + Diphosphate => H+ + 2 phosphate  (cytosol)
   Genes: UWO_RS15305
Subsystem: Oxidative phosphorylation

1. RE1944, EC 2.3.1.65
   ATP + Lipoate <=> lipoyl-AMP(1-) + Diphosphate  (cytosol)
   Genes: UWO_RS01710 or UWO_RS01705
Subsystem: Lipoate metabolism

1. Selenophosphate Synthase, EC 2.7.9.3
   ATP + H2O + Selenide => AMP + phosphate + Selenophosphate  (cytosol)
   Genes: UWO_RS17540
Subsystem: Selenoamino acid metabolism

1. Acetyl-CoA:acetoacetyl-CoA transferase, alpha subunit (EC 2.8.3.8), EC 2.8.3.-
   Naphthyl-2-methyl-succinic acid + Succinyl-CoA <=> Naphthyl-2-methyl-succinyl-CoA + Succinate  (cytosol)
   Genes: (UWO_RS17310 or UWO_RS17880) and (UWO_RS17880 or UWO_RS17315)
Subsystem: Naphthalene degradation